1496.5985.PATRIC.KEGGprot.bhi (csbl/cdifficile_diet_interactions), a genome-scale metabolic model of an organism or community that the file does not name: subsystems with one or two reactions
The model file names no subsystems; reactions are grouped by the subsystem or pathway that their identifiers have in BiGG, VMH, KEGG or MetaCyc, so a group may be only a fragment of its pathway.
Identifiers like apv:Apar_0129 are KEGG genes, often of other species, which seem to stand in for this genome's matching genes.

Biosynthesis of ansamycins
- ribose-5-phosphate + Aminofructose 6-phosphate <-> Iminoerythrose 4-phosphate + Sedoheptulose7-phosphate in the cytosol. 1-deoxy-1-imino-D-erythrose 4-phosphate synthase (EC 2.2.1.1), encoded by apv:Apar_0129 or rfa:A3L23_04943 or cdf:CD630_34600 or cdf:CD630_23210 or cdf:CD630_34590 or cdf:CD630_23220.

Carbon fixation in photosynthetic organisms
- D-fructose-6-phosphate + Glyceraldehyde3-phosphate <-> D-Erythrose4-phosphate + D-Xylulose5-phosphate in the cytosol. Transketolase, Putative (EC 2.2.1.1), encoded by apv:Apar_0129 or rfa:A3L23_04943 or cdf:CD630_34600 or cdf:CD630_23210 or cdf:CD630_34590 or cdf:CD630_23220.
- Glycerone-phosphate + D-Erythrose4-phosphate <-> Sedoheptulose 1,7-bisphosphate in the cytosol. Sedoheptulose 1,7-Bisphosphate D-Glyceraldehyde-3-Phosphate-Lyase (EC 4.1.2.-, 4.1.2.13), encoded by cdc:CD196_0388 or cdf:CD630_31350.

N-Glycan biosynthesis
- GDP-mannose + Dolichyl phosphate + H+ <-> Dolichyl phosphate D-mannose + GDP in the cytosol. GDPmannose:dolichyl-phosphate O-beta-D-mannosyltransferase (EC 2.4.1.83), encoded by hals:D7D81_14135 or clg:Calag_0379.

Naphthalene degradation
- (2-Naphthyl)methanol + NAD <-> 2-Naphthaldehyde + NADH + H+ in the cytosol. Alcohol:Nad+ Oxidoreductase (EC 1.1.1.1), encoded by pdc:CDIF630_03250 or pfu:PF0075 or cdf:CD630_03340 or pdc:CDIF630_03291 or toc:Toce_0214.
- 1-Naphthalenemethanol + NAD <-> 1-Naphthaldehyde + NADH + H+ in the cytosol. 1-Hydroxymethylnaphthalene:Nad+ Oxidoreductase (EC 1.1.1.1), encoded by pdc:CDIF630_03250 or pfu:PF0075 or cdf:CD630_03340 or pdc:CDIF630_03291 or toc:Toce_0214.

molybdenum cofactor biosynthesis
- Molybdopterin + ATP <-> 5'-O-{[({[(5aR,8R,9aR)-2-amino-4-oxo-6-sulfanyl-7-sulfido-3,5,5a,8,9a,10-hexahydro-4H-pyrano[3,2-g]pteridin-8-yl]methoxy}phosphinato)oxy]phosphinato}adenosine + PPi in the cytosol. ATP:molybdopterin adenylyltransferase (EC 2.7.7.75), encoded by psub:Pelsub_P1356 or pdc:CDIF630_01900.
- Molybdate + 5'-O-{[({[(5aR,8R,9aR)-2-amino-4-oxo-6-sulfanyl-7-sulfido-3,5,5a,8,9a,10-hexahydro-4H-pyrano[3,2-g]pteridin-8-yl]methoxy}phosphinato)oxy]phosphinato}adenosine + H+ <-> Mo-molybdopterin + H2O + AMP in the cytosol. Adenylyl-Molybdopterin:Molybdate Molybdate Transferase (Amp-Forming) (EC 2.10.1.1), encoded by vsh:BSZ05_14525 or cdf:CD630_10810 or lxl:KDY119_02433 or iva:Isova_2221 or aai:AARI_04680 or dde:Dde_3228.

Metabolism of xenobiotics by cytochrome P450
- Chloral hydrate + NADH + H+ <-> Trichloroethanol + H2O + NAD in the cytosol. Trichloroethanol:NAD+ oxidoreductase (EC 1.1.1.1), encoded by pfu:PF0075 or toc:Toce_0214.

Retinol metabolism
- Retinol + NAD <-> Retinal + NADH + H+ in the cytosol. Retinol Dehydrogenase (EC 1.1.1.1, 1.1.1.105), encoded by pfu:PF0075 or toc:Toce_0214.

pyruvate fermentation to acetate and lactate I
- NAD + CoA + Pyruvate <-> NADH + CO2 + Acetyl-CoA in the cytosol. Pyruvate Dehydrogenase (EC 1.2.1.-, 1.2.1.M10, 1.2.4.1), encoded by lhf:JCM16775_0837 or cdf:CD630_00380 or cdf:CD630_07230 or lgo:JCM16774_1759 or cdf:CD630_00390.

Biosynthesis of 12-, 14- and 16-membered macrolides
- dTDP-L-mycarose + Demethyllactenocin <-> dTDP + Demethylmacrocin in the cytosol. Dtdp-L-Mycarose:Demethyllactenocin 4'-O-Alpha-Mycarosyltransferase (EC 2.4.1.-), encoded by ag:AAD41824.

Sphingolipid metabolism
- Sulfatide + H2O <-> Cerebroside + Sulfate + H+ in the cytosol. Sulfatide sulfohydrolase (EC 3.1.6.1, 3.1.6.8), encoded by vir:X953_15095.
- Cerebroside + 5-acetamido-3,5-dideoxy-D-glycero-beta-D-galacto-non-2-ulopyranosonate <-> GM4 + H2O in the cytosol. Acylneuraminyl hydrolase (EC 3.2.1.18), encoded by tpyo:X956_00875.

Steroid hormone biosynthesis
- Estrone 3-sulfate + H2O -> Estrone + Sulfate + H+ in the cytosol. Estrone 3-sulfate sulfohydrolase (EC 3.1.6.1, 3.1.6.2), encoded by vir:X953_15095.

Xylene degradation
- 2-Hydroxy-5-methyl-cis,cis-muconic semialdehyde + H2O -> 2-Hydroxy-cis-hex-2,4-dienoate + Formate + H+ in the cytosol. 2-Hydroxy-5-methyl-cis,cis-muconic-semialdehyde formylhydrolase (EC 3.7.1.9), encoded by pnp:IJ22_48610.

C5-Branched dibasic acid metabolism
- S-Citramalate + Succinyl-CoA <-> L-Citramalyl-CoA + Succinate in the cytosol. Succinyl-CoA:citramalate CoA-transferase (EC 2.8.3.7), encoded by cau:Caur_0178.

Carbon fixation pathways in prokaryotes
- L-Malate + Succinyl-CoA <-> Malyl-CoA + Succinate in the cytosol. Succinyl-Coa:Malate Coa-Transferase (EC 2.8.3.-, 2.8.3.22), encoded by cau:Caur_0178.
- Corrinoid + 5-Methyltetrahydrofolate + H+ <-> Methylcorrinoid + Tetrahydrofolate in the cytosol. 5-Methyltetrahydrofolate:Corrinoid Co-Methyltransferase (EC 2.1.1.-, 2.1.1.258, 2.3.1.169), encoded by cdf:CD630_07270.

Fatty acid elongation
- Butyryl-CoA + Acetyl-CoA <-> 3-Oxohexanoyl-CoA + CoA in the cytosol. Acetyl-Coa C-Acyltransferase, Putative / 3-Ketoacyl-Coa Thiolase, Putative (EC 2.3.1.16, 2.3.1.9), encoded by cdf:CD630_10590 or cdc:CD196_2517 or cdf:CD630_29700.
- Palmitoyl-CoA + H2O -> Palmitate + CoA + H+ in the cytosol. Palmitoyl-Coa Deacylase (EC 3.1.2.2, 3.1.2.22), encoded by hhy:Halhy_3688 or rst:ATY39_10555.

Aminoacyl-tRNA biosynthesis
- Glu-tRNA(Gln) + H2O + ATP + L-Glutamine <-> Gln-tRNA(Gln) + ADP + Phosphate + L-Glutamate + H+ in the cytosol. Glu-Trna(Gln):L-Glutamine Amido-Ligase(Adp-Forming) (EC 6.3.5.7), encoded by meth:MBMB1_0186.

Ether lipid metabolism
- Plasmenylethanolamine + H2O <-> 2-Acyl-1-(1-alkenyl)-sn-glycero-3-phosphate + H+ + Aminoethanol in the cytosol. R07385 (EC 3.1.4.4), encoded by dex:HWD60_04795.

acetyl-CoA fermentation to butanoate II
- 3-Hydroxybutanoyl-CoA + NADP <-> NADPH + H+ + Acetoacetyl-CoA in the cytosol. (S)-3-Hydroxybutanoyl-CoA:NADP+ oxidoreductase (EC 1.1.1.157, 1.1.1.36), encoded by cdf:CD630_10580.

trehalose degradation I (low osmolarity)
- H2O + Trehalose 6-phosphate <-> beta-D-Glucose + beta-D-Glucose 6-phosphate in the cytosol. R06113 (EC 3.2.1.122, 3.2.1.93), encoded by cdf:CD630_08640 or cdf:CD630_30910 or elp:P12B_c3817 or cdf:CD630_30600 or cdf:CD630_25090.

superpathway of cytosolic glycolysis (plants), pyruvate dehydrogenase and TCA cycle
- NAD + CoA + 2-Oxoglutarate <-> NADH + CO2 + Succinyl-CoA in the cytosol. 2-Oxoglutarate dehydrogenase complex (EC 1.2.1.M9, 1.2.4.2, 1.8.1.4), encoded by cdf:CD630_07230 or cdf:CD630_00390.

Steroid degradation
- 1,4-Androstadiene-3,17-dione + NADH + O2 + H+ -> 9alpha-Hydroxyandrosta-1,4-diene-3,17-dione + H2O + NAD in the cytosol. Androsta-1,4-Diene-3,17-Dione,Nadh:Oxygen Oxidoreductase (9Alpha-Hydroxylating) (EC 1.14.13.142), encoded by gmr:GmarT_59890.

superpathway of (Kdo)2-lipid A biosynthesis
- D-Ribulose5-phosphate <-> D-Arabinose5-phosphate in the cytosol. D-Arabinose-5-Phosphate Aldose-Ketose-Isomerase (EC 5.3.1.13), encoded by pdc:CDIF630_03951 or pdc:CDIF630_03312 or ncb:C0V82_16690.

glycerol degradation V
- Glycerone + Phosphoenolpyruvate -> Pyruvate + Glycerone-phosphate in the cytosol. Phosphoenolpyruvate:glycerone phosphotransferase (EC 2.7.1.121), encoded by alf:CFBP5473_16445 or aua:M673_19535 or mant:BHD05_11420.

Inositol phosphate metabolism
- (+)-chiro-inositol + NAD <-> (2R,3R,4S,5S,6R)-2,3,4,5,6-pentahydroxycyclohexanone + NADH + H+ in the cytosol. D-Chiro-Inositol:Nad+ Oxidoreductase (EC 1.1.1.18, 1.1.1.369), encoded by str:Sterm_4008 or phy:AJ81_08215.
- scyllo-Inositol + NADP <-> NADPH + H+ + 2-Inosose in the cytosol. scyllo-inositol:NADP+ oxidoreductase (EC 1.1.1.-, 1.1.1.371), encoded by cdf:CD630_28550.

Geraniol degradation
- 3-Hydroxy-3-(4-methylpent-3-en-1-yl)glutaryl-CoA <-> 7-Methyl-3-oxo-6-octenoyl-CoA + Acetate in the cytosol. 3-Hydroxy-3-(4-Methylpent-3-En-1-Yl)Glutaryl-Coa Acetate-Lyase (7-Methyl-3-Oxooct-6-Enoyl-Coa-Forming) (EC 4.1.3.26, 4.1.3.4), encoded by cdc:CD196_0747.

Butirosin and neomycin biosynthesis
- NAD + FMNH2 <-> NADH + FMN + H+ in the cytosol. FMNH2:NAD+ oxidoreductase (EC 1.5.1.-, 1.5.1.29, 1.5.1.39), encoded by bay:RBAM_004110 or fpa:FPR_06350.
- NADPH + FMN + H+ <-> NADP + FMNH2 in the cytosol. FMN reductase (EC 1.5.1.-, 1.5.1.29, 1.5.1.38), encoded by bay:RBAM_004110 or fpa:FPR_06350 or bmur:ABE28_013650.

enterobacterial common antigen biosynthesis
- UDP-N-acetylglucosamine + Undecaprenylphosphate <-> Undecaprenyl diphospho N-acetyl-glucosamine + UMP in the cytosol. Udp-N-Acetyl-D-Glucosamine:Undecaprenyl-Phosphate N-Acetyl-D-Glucosamine Phosphotransferase (EC 2.7.8.33), encoded by pdc:CDIF630_01367.

Biosynthesis of siderophore group nonribosomal peptides
- Isochorismate + H2O <-> 2,3-Dihydroxy-2,3-dihydrobenzoate + Pyruvate in the cytosol. Isochorismate pyruvate-hydrolase (EC 3.3.2.1), encoded by thp:BG95_01290.

Tropane, piperidine and pyridine alkaloid biosynthesis
- (E)-Cinnamoyl-CoA + PLCT <-> (R)-Phenyllactyl-CoA + H+ + (E)-Cinnamate in the cytosol. (E)-cinnamoyl-CoA:(R)-phenyllactate CoA-transferase (EC 2.8.3.17), encoded by piv:NCTC13079_00074 or cby:CLM_3725.

cyanate degradation
- H+ + H2CO3 <-> H2O + CO2 in the cytosol. Carbonic acid hydro-lyase (EC 4.2.1.1), encoded by cdf:CD630_22130 or aza:AZKH_0511.

vancomycin resistance I
- ATP + D-Alanine + D-Lactate <-> (2R)-2-(D-Alanyloxy)propanoic acid + ADP + Phosphate in the cytosol. D-Alanine:(R)-Lactate Ligase (Adp-Forming) (EC 6.1.2.1), encoded by efa:EF2294.

nylon-6 oligomer degradation
- N-(6-Aminohexanoyl)-6-aminohexanoate + H2O <-> 2 Epsilcapramine in the cytosol. N-(6-Aminohexanoyl)-6-aminohexanoate amidohydrolase (EC 3.5.1.46), encoded by arr:ARUE_c40930.

S-methyl-5'-thioadenosine degradation III
- H2O + H+ + 5-Methylthioadenosine <-> 5'-Deoxy-5'-methylthioinosine + NH3 in the cytosol. S-Methyl-5'-Thioadenosine Amidohydrolase (EC 3.5.4.31), encoded by cdf:CD630_20890 or abao:BEQ56_08585 or barc:AOA65_0527 or cdf:CD630_27050 or cdf:CD630_20820.

Caprolactam degradation
- 2-Oxepanone + H2O -> 6-Hydroxyhexanoate + H+ in the cytosol. epsilon-Caprolactone lactonohydrolase (EC 3.1.1.-, 3.1.1.17), encoded by lmoi:VV02_16325 or kphy:AOZ06_24390.
- N-Cyclohexylformamide + H+ <-> Cyclohexyl isocyanide + H2O in the cytosol. N-cyclohexylformamide hydro-lyase (EC 4.2.1.103), encoded by atp:ATR_0560 or mey:TM49_15320.

Carotenoid biosynthesis
- Lycopene -> gamma-Carotene in the cytosol. Lycopene Beta-Cyclase (EC 5.5.1.19), encoded by ava:Ava_4521.

Biosynthesis of vancomycin group antibiotics
- (S)-4-Hydroxymandelate + FMN <-> 4-Hydroxybenzoylformate + FMNH2 in the cytosol. rxn04482, encoded by pdc:CDIF630_01416 or pdc:CDIF630_02628.

dTDP-3-acetamido-alpha-D-fucose biosynthesis
- dTDP-3-amino-3,6-dideoxy-alpha-D-galactopyranose + 2-Oxoglutarate <-> TDP-3-keto-6-deoxy--alphaD-galactose + L-Glutamate in the cytosol. Dtdp-3-Amino-3,6-Dideoxy-Alpha-D-Galactopyranose:2-Oxoglutarate Aminotransferase (EC 2.6.1.90), encoded by ag:AAS55722.
- dTDP-4-oxo-6-deoxy-D-glucose <-> TDP-3-keto-6-deoxy--alphaD-galactose in the cytosol. Dtdp-4-Dehydro-6-Deoxy-Alpha-D-Glucopyranose:Dtdp-3-Dehydro-6-Deoxy-Alpha-D-Galactopyranose Isomerase (EC 5.3.2.3), encoded by ag:AAS55720.

Phosphonate and phosphinate metabolism
- Ciliatine + Pyruvate <-> L-Alanine + Phosphonoacetaldehyde in the cytosol. (2-Aminoethyl)phosphonate:pyruvate aminotransferase (EC 2.6.1.37), encoded by cdf:CD630_07400.
- Phosphonoacetaldehyde + H2O -> Phosphate + H+ + Acetaldehyde in the cytosol. 2-Phosphonoacetaldehyde phosphonohydrolase (EC 3.11.1.1), encoded by cdc:CD196_2693.

citrate lyase activation
- ATP + Dephospho-CoA <-> 2'-(5''-triphosphoribosyl)-3'-dephospho-CoA + Adenine in the cytosol. Atp:3'-Dephospho-Coa 5-Triphosphoribosyltransferase (EC 2.4.2.52, 2.7.8.25), encoded by auh:AWM75_07060.

Arachidonic acid metabolism
- 15(S)-HPETE + 2 GSH -> 15(S)-HETE + H2O + Oxidized glutathione in the cytosol. Glutathione: 15-HPETE oxidoreductase (EC 1.11.1.9), encoded by hyh:D3Y59_01250.
- 5(S)-HPETE + 2 GSH -> 5-HETE + H2O + Oxidized glutathione in the cytosol. Glutathione: 5-HPETE oxidoreductase (EC 1.11.1.9), encoded by hyh:D3Y59_01250.

L-lysine biosynthesis I
- Pyruvate + L-Aspartate4-semialdehyde -> Dihydrodipicolinate + 2 H2O + H+ in the cytosol. L-Aspartate-4-Semialdehyde Hydro-Lyase (Adding Pyruvate And Cyclizing) (EC 4.2.1.52), no gene assigned.

L-histidine degradation I
- L-Histidine -> Urocanate + NH3 in the cytosol. Histidase (EC 4.3.1.3), no gene assigned.

ATP biosynthesis
- H2O [extracellular] + ATP [cytosol] + 3 H+ [extracellular] <-> ADP [cytosol] + Phosphate [cytosol] + 4 H+ [cytosol]. Coupling Factors (F0, F1 And Cf1) (EC 3.6.3.14, 7.1.2.2), no gene assigned.

L-methionine biosynthesis IV (archaea)
- 2 Reduced-ferredoxins + 3 H+ + H2S + L-Aspartate4-semialdehyde <-> 2 Oxidized-ferredoxins + H2O + Homocysteine in the cytosol. rxn41427_c (EC 2.8.1.m), no gene assigned.

nitrogen fixation I (ferredoxin)
- 16 H2O + 16 ATP + N2 + 8 Reduced-ferredoxins <-> 16 ADP + 16 Phosphate + 2 NH3 + 6 H+ + H2 + 8 Oxidized-ferredoxins in the cytosol. NITROGENASE-RXN (EC 1.18.6.1), no gene assigned.

nitrate reduction I (denitrification)
- Nitrite [extracellular] + Nitrate [extracellular] <-> Nitrite [cytosol] + Nitrate [cytosol]. Trans-Rxn0-239.Cp, no gene assigned.

poly(ribitol phosphate) wall teichoic acid biosynthesis I (B. subtilis)
- Undecaprenyl diphospho N-acetyl-glucosamine + UDP-N-acetyl-D-mannosamine <-> N-Acetyl-beta-D-mannosaminyl-1,4-N-acetyl-D- glucosaminyldiphosphoundecaprenol + UDP in the cytosol. Udp-N-Acetyl-D-Mannosamine:N-Acetyl-Beta-D-Glucosaminyldiphosphoundecaprenol Beta-1,4-N-Acetylmannosaminyltransferase (EC 2.4.1.187), no gene assigned.

rubber biosynthesis
- Isopentenyldiphosphate + Farnesyldiphosphate -> trans,trans,cis-Geranylgeranyl diphosphate + PPi + H+ in the cytosol. Farnesyl Diphosphate:Isopentenyl Diphosphate Farnesyl Cistransferase (EC 2.5.1.-), no gene assigned.

iron reduction and absorption
- 2 Fe2+ [extracellular] <-> 2 Fe2+ [cytosol]. RXN-9458.ce, no gene assigned.

mevalonate pathway II (archaea)
- H+ + 5-phosphomevalonate -> H2O + CO2 + Isopentenyl phosphate in the cytosol. phosphomevalonate decarboxylase, no gene assigned.

4-aminophenol degradation
- H2O + H+ + p-Aminophenol <-> NH3 + Quinol in the cytosol. benzene-1,4-diol synthase (EC 3.5.4.-), no gene assigned.